modelKMX_galactosidase (edkerk/pcSecYeastSpecies): Reactions with no subsystem (part 71 of 113)
Organism: an organism or community that the file does not name
17129 reactions and 738 genes.

- ATP + H2O + KLMA 80235 translocate 1 -> H+ + ADP + phosphate + KLMA 80235 translocate 2 in the cytoplasm. KLMA_80235_Post_translation_PSTB_sec_Get3_complex, no gene assigned.
- KLMA 80238 peptide -> KLMA 80238 translocate 1 in the cytoplasm. KLMA_80238_Post_translation_PSTA_sec_RAC_complex, no gene assigned.
- ATP + H2O + KLMA 80238 translocate 1 -> H+ + ADP + phosphate + KLMA 80238 translocate 2 in the cytoplasm. KLMA_80238_Post_translation_PSTA_sec_Ssa1_Ydj1_Snl1_complex, no gene assigned.
- KLMA 80238 translocate 2 -> KLMA 80238 translocate 3 in the cytoplasm. KLMA_80238_Post_translation_PSTA_sec_SEC61SEC63C_complex, no gene assigned.
- KLMA 80273 peptide -> KLMA 80273 translocate 1 in the cytoplasm. KLMA_80273_Post_translation_PSTA_sec_RAC_complex, no gene assigned.
- ATP + H2O + KLMA 80273 translocate 1 -> H+ + ADP + phosphate + KLMA 80273 translocate 2 in the cytoplasm. KLMA_80273_Post_translation_PSTA_sec_Ssa1_Ydj1_Snl1_complex, no gene assigned.
- KLMA 80273 translocate 2 -> KLMA 80273 translocate 3 in the cytoplasm. KLMA_80273_Post_translation_PSTA_sec_SEC61SEC63C_complex, no gene assigned.
- KLMA 80276 peptide -> KLMA 80276 translocate 1 in the cytoplasm. KLMA_80276 signal peptide recognition, no gene assigned.
- KLMA 80276 translocate 1 -> KLMA 80276 translocate 2 in the cytoplasm. KLMA_80276 signal peptide recognition, no gene assigned.
- 2 H2O + 2 GTP + KLMA 80276 translocate 2 -> H+ + 2 phosphate + 2 GDP + KLMA 80276 translocate 3 in the cytoplasm. Biding of KLMA_80276-SRPC-SRC to the translocator SEC61C SRCPC and SRC dissociation, no gene assigned.
- 2 H2O + 2 GTP + KLMA 80276 translocate 2 -> H+ + 2 phosphate + 2 GDP + KLMA 80276 translocate 3 in the cytoplasm. Biding of KLMA_80276-SRPC-SRC to the translocator SEC61C alternative SRCPC and SRC dissociation, no gene assigned.
- KLMA 80292 peptide -> KLMA 80292 translocate 1 in the cytoplasm. KLMA_80292 signal peptide recognition, no gene assigned.
- KLMA 80292 translocate 1 -> KLMA 80292 translocate 2 in the cytoplasm. KLMA_80292 signal peptide recognition, no gene assigned.
- 2 H2O + 2 GTP + KLMA 80292 translocate 2 -> H+ + 2 phosphate + 2 GDP + KLMA 80292 translocate 3 in the cytoplasm. Biding of KLMA_80292-SRPC-SRC to the translocator SEC61C SRCPC and SRC dissociation, no gene assigned.
- 2 H2O + 2 GTP + KLMA 80292 translocate 2 -> H+ + 2 phosphate + 2 GDP + KLMA 80292 translocate 3 in the cytoplasm. Biding of KLMA_80292-SRPC-SRC to the translocator SEC61C alternative SRCPC and SRC dissociation, no gene assigned.
- KLMA 80294 peptide -> KLMA 80294 folding in the cytoplasm. KLMA_80294 folding into c, no gene assigned.
- KLMA 80294 folding -> KLMA 80294 misfolding in the cytoplasm. KLMA_80294 Misfolding, no gene assigned.
- KLMA 80294 misfolding -> KLMA 80294 subunit in the cytoplasm. KLMA_80294 Misfolding, no gene assigned.
- 380 ATP + 380 H2O + KLMA 80294 subunit -> 380 H+ + 380 ADP + 380 phosphate + 15 L-glycine + 23 L-serine + 24 L-glutamate + 10 L-glutamine + 20 L-aspartate + 15 L-alanine + 7 L-asparagine + 9 L-arginine + 17 L-threonine + 3 L-cysteine + 5 L-tryptophan + 8 L-methionine + 23 L-leucine + 26 L-valine + 19 L-isoleucine + 21 L-lysine + 15 L-proline + 10 L-histidine + 12 L-phenylalanine + 12 L-tyrosine in the cytoplasm. r_KLMA_80294_subunit_degradation, no gene assigned.
- KLMA 80299 peptide -> KLMA 80299 folding in the cytoplasm. KLMA_80299 folding into c, no gene assigned.
- KLMA 80299 folding -> KLMA 80299 misfolding in the cytoplasm. KLMA_80299 Misfolding, no gene assigned.
- KLMA 80299 misfolding -> KLMA 80299 subunit in the cytoplasm. KLMA_80299 Misfolding, no gene assigned.
- 1801 ATP + 1801 H2O + KLMA 80299 subunit -> 1801 H+ + 1801 ADP + 1801 phosphate + 95 L-glycine + 110 L-serine + 80 L-glutamate + 47 L-glutamine + 90 L-aspartate + 93 L-alanine + 61 L-asparagine + 61 L-arginine + 87 L-threonine + 12 L-cysteine + 16 L-tryptophan + 18 L-methionine + 142 L-leucine + 108 L-valine + 85 L-isoleucine + 85 L-lysine + 70 L-proline + 24 L-histidine + 58 L-phenylalanine + 45 L-tyrosine in the cytoplasm. r_KLMA_80299_subunit_degradation, no gene assigned.
- KLMA 80301 peptide -> KLMA 80301 folding in the cytoplasm. KLMA_80301 folding into c, no gene assigned.
- KLMA 80301 folding -> KLMA 80301 misfolding in the cytoplasm. KLMA_80301 Misfolding, no gene assigned.
- KLMA 80301 misfolding -> KLMA 80301 subunit in the cytoplasm. KLMA_80301 Misfolding, no gene assigned.
- 205 ATP + 205 H2O + KLMA 80301 subunit -> 205 H+ + 205 ADP + 205 phosphate + 11 L-glycine + 11 L-serine + 13 L-glutamate + 8 L-glutamine + 9 L-aspartate + 8 L-alanine + 7 L-asparagine + 8 L-arginine + 5 L-threonine + 4 L-cysteine + L-tryptophan + 4 L-methionine + 9 L-leucine + 11 L-valine + 6 L-isoleucine + 15 L-lysine + 6 L-proline + 5 L-histidine + 12 L-phenylalanine + 6 L-tyrosine in the cytoplasm. r_KLMA_80301_subunit_degradation, no gene assigned.
- KLMA 80302 peptide -> KLMA 80302 folding in the cytoplasm. KLMA_80302 folding into c, no gene assigned.
- KLMA 80302 folding -> KLMA 80302 misfolding in the cytoplasm. KLMA_80302 Misfolding, no gene assigned.
- KLMA 80302 misfolding -> KLMA 80302 subunit in the cytoplasm. KLMA_80302 Misfolding, no gene assigned.
- 882 ATP + 882 H2O + KLMA 80302 subunit -> 882 H+ + 882 ADP + 882 phosphate + 60 L-glycine + 52 L-serine + 42 L-glutamate + 26 L-glutamine + 35 L-aspartate + 65 L-alanine + 32 L-asparagine + 22 L-arginine + 32 L-threonine + 3 L-cysteine + 8 L-tryptophan + 5 L-methionine + 67 L-leucine + 44 L-valine + 35 L-isoleucine + 41 L-lysine + 38 L-proline + 17 L-histidine + 31 L-phenylalanine + 25 L-tyrosine in the cytoplasm. r_KLMA_80302_subunit_degradation, no gene assigned.
- KLMA 80306 peptide -> KLMA 80306 folding in the cytoplasm. KLMA_80306 folding into c, no gene assigned.
- KLMA 80306 folding -> KLMA 80306 misfolding in the cytoplasm. KLMA_80306 Misfolding, no gene assigned.
- KLMA 80306 misfolding -> KLMA 80306 subunit in the cytoplasm. KLMA_80306 Misfolding, no gene assigned.
- 456 ATP + 456 H2O + KLMA 80306 subunit -> 456 H+ + 456 ADP + 456 phosphate + 43 L-glycine + 19 L-serine + 24 L-glutamate + 9 L-glutamine + 15 L-aspartate + 38 L-alanine + 11 L-asparagine + 6 L-arginine + 15 L-threonine + 6 L-cysteine + 5 L-tryptophan + 8 L-methionine + 23 L-leucine + 36 L-valine + 22 L-isoleucine + 30 L-lysine + 15 L-proline + 6 L-histidine + 8 L-phenylalanine + 13 L-tyrosine in the cytoplasm. r_KLMA_80306_subunit_degradation, no gene assigned.
- KLMA 80312 peptide -> KLMA 80312 folding in the cytoplasm. KLMA_80312 folding into c, no gene assigned.
- KLMA 80312 folding -> KLMA 80312 misfolding in the cytoplasm. KLMA_80312 Misfolding, no gene assigned.
- KLMA 80312 misfolding -> KLMA 80312 subunit in the cytoplasm. KLMA_80312 Misfolding, no gene assigned.
- 865 ATP + 865 H2O + KLMA 80312 subunit -> 865 H+ + 865 ADP + 865 phosphate + 40 L-glycine + 39 L-serine + 67 L-glutamate + 14 L-glutamine + 40 L-aspartate + 56 L-alanine + 22 L-asparagine + 36 L-arginine + 33 L-threonine + 5 L-cysteine + 7 L-tryptophan + 15 L-methionine + 53 L-leucine + 51 L-valine + 36 L-isoleucine + 59 L-lysine + 30 L-proline + 12 L-histidine + 32 L-phenylalanine + 20 L-tyrosine in the cytoplasm. r_KLMA_80312_subunit_degradation, no gene assigned.
- KLMA 80317 peptide -> KLMA 80317 folding in the cytoplasm. KLMA_80317 folding into c, no gene assigned.
- KLMA 80317 folding -> KLMA 80317 misfolding in the cytoplasm. KLMA_80317 Misfolding, no gene assigned.
- KLMA 80317 misfolding -> KLMA 80317 subunit in the cytoplasm. KLMA_80317 Misfolding, no gene assigned.
- 656 ATP + 656 H2O + KLMA 80317 subunit -> 656 H+ + 656 ADP + 656 phosphate + 35 L-glycine + 41 L-serine + 40 L-glutamate + 19 L-glutamine + 20 L-aspartate + 27 L-alanine + 28 L-asparagine + 18 L-arginine + 20 L-threonine + 5 L-cysteine + 10 L-tryptophan + 9 L-methionine + 47 L-leucine + 42 L-valine + 35 L-isoleucine + 31 L-lysine + 20 L-proline + 14 L-histidine + 24 L-phenylalanine + 21 L-tyrosine in the cytoplasm. r_KLMA_80317_subunit_degradation, no gene assigned.
- KLMA 80318 peptide -> KLMA 80318 folding in the cytoplasm. KLMA_80318 folding into c, no gene assigned.
- KLMA 80318 folding -> KLMA 80318 misfolding in the cytoplasm. KLMA_80318 Misfolding, no gene assigned.
- KLMA 80318 misfolding -> KLMA 80318 subunit in the cytoplasm. KLMA_80318 Misfolding, no gene assigned.
- 741 ATP + 741 H2O + KLMA 80318 subunit -> 741 H+ + 741 ADP + 741 phosphate + 40 L-glycine + 40 L-serine + 46 L-glutamate + 18 L-glutamine + 32 L-aspartate + 39 L-alanine + 26 L-asparagine + 18 L-arginine + 31 L-threonine + 3 L-cysteine + 7 L-tryptophan + 14 L-methionine + 57 L-leucine + 35 L-valine + 34 L-isoleucine + 41 L-lysine + 34 L-proline + 10 L-histidine + 20 L-phenylalanine + 26 L-tyrosine in the cytoplasm. r_KLMA_80318_subunit_degradation, no gene assigned.
- KLMA 80322 peptide -> KLMA 80322 translocate 1 in the cytoplasm. KLMA_80322 signal peptide recognition, no gene assigned.
- KLMA 80322 translocate 1 -> KLMA 80322 translocate 2 in the cytoplasm. KLMA_80322 signal peptide recognition, no gene assigned.
- 2 H2O + 2 GTP + KLMA 80322 translocate 2 -> H+ + 2 phosphate + 2 GDP + KLMA 80322 translocate 3 in the cytoplasm. Biding of KLMA_80322-SRPC-SRC to the translocator SEC61C SRCPC and SRC dissociation, no gene assigned.
- 2 H2O + 2 GTP + KLMA 80322 translocate 2 -> H+ + 2 phosphate + 2 GDP + KLMA 80322 translocate 3 in the cytoplasm. Biding of KLMA_80322-SRPC-SRC to the translocator SEC61C alternative SRCPC and SRC dissociation, no gene assigned.
- KLMA 80332 peptide -> KLMA 80332 folding in the cytoplasm. KLMA_80332 folding into c, no gene assigned.
- KLMA 80332 folding -> KLMA 80332 misfolding in the cytoplasm. KLMA_80332 Misfolding, no gene assigned.
- KLMA 80332 misfolding -> KLMA 80332 subunit in the cytoplasm. KLMA_80332 Misfolding, no gene assigned.
- 336 ATP + 336 H2O + KLMA 80332 subunit -> 336 H+ + 336 ADP + 336 phosphate + 7 L-glycine + 15 L-serine + 28 L-glutamate + 7 L-glutamine + 15 L-aspartate + 10 L-alanine + 13 L-asparagine + 13 L-arginine + 14 L-threonine + L-cysteine + L-tryptophan + 5 L-methionine + 22 L-leucine + 16 L-valine + 26 L-isoleucine + 24 L-lysine + 14 L-proline + 5 L-histidine + 14 L-phenylalanine + 10 L-tyrosine in the cytoplasm. r_KLMA_80332_subunit_degradation, no gene assigned.
- KLMA 80334 peptide -> KLMA 80334 folding in the cytoplasm. KLMA_80334 folding into c, no gene assigned.
- KLMA 80334 folding -> KLMA 80334 misfolding in the cytoplasm. KLMA_80334 Misfolding, no gene assigned.
- KLMA 80334 misfolding -> KLMA 80334 subunit in the cytoplasm. KLMA_80334 Misfolding, no gene assigned.
- 197 ATP + 197 H2O + KLMA 80334 subunit -> 197 H+ + 197 ADP + 197 phosphate + 20 L-glycine + 7 L-serine + 16 L-glutamate + 2 L-glutamine + 9 L-aspartate + 6 L-alanine + 5 L-asparagine + 6 L-arginine + 9 L-threonine + 5 L-cysteine + 2 L-tryptophan + 7 L-methionine + 11 L-leucine + 8 L-valine + 11 L-isoleucine + 11 L-lysine + 5 L-proline + 3 L-histidine + 3 L-phenylalanine + 7 L-tyrosine in the cytoplasm. r_KLMA_80334_subunit_degradation, no gene assigned.
- KLMA 80337 peptide -> KLMA 80337 translocate 1 in the cytoplasm. KLMA_80337_Post_translation_PSTB_sec_Sgt2_Get4_Get5_complex, no gene assigned.
- ATP + H2O + KLMA 80337 translocate 1 -> H+ + ADP + phosphate + KLMA 80337 translocate 2 in the cytoplasm. KLMA_80337_Post_translation_PSTB_sec_Get3_complex, no gene assigned.
- KLMA 80339 peptide -> KLMA 80339 folding in the cytoplasm. KLMA_80339 folding into c, no gene assigned.
- KLMA 80339 folding -> KLMA 80339 misfolding in the cytoplasm. KLMA_80339 Misfolding, no gene assigned.
- KLMA 80339 misfolding -> KLMA 80339 subunit in the cytoplasm. KLMA_80339 Misfolding, no gene assigned.
- 475 ATP + 475 H2O + KLMA 80339 subunit -> 475 H+ + 475 ADP + 475 phosphate + 36 L-glycine + 22 L-serine + 30 L-glutamate + 9 L-glutamine + 17 L-aspartate + 29 L-alanine + 11 L-asparagine + 12 L-arginine + 13 L-threonine + 11 L-cysteine + 4 L-tryptophan + 7 L-methionine + 29 L-leucine + 30 L-valine + 21 L-isoleucine + 29 L-lysine + 19 L-proline + 10 L-histidine + 15 L-phenylalanine + 13 L-tyrosine in the cytoplasm. r_KLMA_80339_subunit_degradation, no gene assigned.
- KLMA 80344 peptide -> KLMA 80344 folding in the cytoplasm. KLMA_80344 folding into c, no gene assigned.
- KLMA 80344 folding -> KLMA 80344 misfolding in the cytoplasm. KLMA_80344 Misfolding, no gene assigned.
- KLMA 80344 misfolding -> KLMA 80344 subunit in the cytoplasm. KLMA_80344 Misfolding, no gene assigned.
- 659 ATP + 659 H2O + KLMA 80344 subunit -> 659 H+ + 659 ADP + 659 phosphate + 30 L-glycine + 31 L-serine + 35 L-glutamate + 27 L-glutamine + 30 L-aspartate + 35 L-alanine + 17 L-asparagine + 19 L-arginine + 31 L-threonine + 7 L-cysteine + 2 L-tryptophan + 16 L-methionine + 41 L-leucine + 32 L-valine + 37 L-isoleucine + 37 L-lysine + 28 L-proline + 15 L-histidine + 18 L-phenylalanine + 20 L-tyrosine in the cytoplasm. r_KLMA_80344_subunit_degradation, no gene assigned.
- KLMA 80348 peptide -> KLMA 80348 folding in the cytoplasm. KLMA_80348 folding into c, no gene assigned.
- KLMA 80348 folding -> KLMA 80348 misfolding in the cytoplasm. KLMA_80348 Misfolding, no gene assigned.
- KLMA 80348 misfolding -> KLMA 80348 subunit in the cytoplasm. KLMA_80348 Misfolding, no gene assigned.
- 998 ATP + 998 H2O + KLMA 80348 subunit -> 998 H+ + 998 ADP + 998 phosphate + 39 L-glycine + 46 L-serine + 56 L-glutamate + 36 L-glutamine + 46 L-aspartate + 65 L-alanine + 36 L-asparagine + 34 L-arginine + 37 L-threonine + 3 L-cysteine + 10 L-tryptophan + 10 L-methionine + 68 L-leucine + 67 L-valine + 39 L-isoleucine + 60 L-lysine + 42 L-proline + 11 L-histidine + 37 L-phenylalanine + 27 L-tyrosine in the cytoplasm. r_KLMA_80348_subunit_degradation, no gene assigned.
- KLMA 80361 peptide -> KLMA 80361 folding in the cytoplasm. KLMA_80361 folding into c, no gene assigned.
- KLMA 80361 folding -> KLMA 80361 misfolding in the cytoplasm. KLMA_80361 Misfolding, no gene assigned.
- KLMA 80361 misfolding -> KLMA 80361 subunit in the cytoplasm. KLMA_80361 Misfolding, no gene assigned.
- 418 ATP + 418 H2O + KLMA 80361 subunit -> 418 H+ + 418 ADP + 418 phosphate + 17 L-glycine + 22 L-serine + 18 L-glutamate + 11 L-glutamine + 22 L-aspartate + 31 L-alanine + 17 L-asparagine + 15 L-arginine + 20 L-threonine + 6 L-cysteine + 9 L-methionine + 33 L-leucine + 21 L-valine + 30 L-isoleucine + 15 L-lysine + 10 L-proline + 12 L-histidine + 7 L-phenylalanine + 7 L-tyrosine in the cytoplasm. r_KLMA_80361_subunit_degradation, no gene assigned.
- KLMA 80367 peptide -> KLMA 80367 folding in the cytoplasm. KLMA_80367 folding into c, no gene assigned.
- KLMA 80367 folding -> KLMA 80367 misfolding in the cytoplasm. KLMA_80367 Misfolding, no gene assigned.
- KLMA 80367 misfolding -> KLMA 80367 subunit in the cytoplasm. KLMA_80367 Misfolding, no gene assigned.
- 845 ATP + 845 H2O + KLMA 80367 subunit -> 845 H+ + 845 ADP + 845 phosphate + 55 L-glycine + 42 L-serine + 54 L-glutamate + 18 L-glutamine + 45 L-aspartate + 65 L-alanine + 32 L-asparagine + 29 L-arginine + 49 L-threonine + 2 L-cysteine + L-tryptophan + 7 L-methionine + 47 L-leucine + 44 L-valine + 38 L-isoleucine + 50 L-lysine + 28 L-proline + 5 L-histidine + 28 L-phenylalanine + 12 L-tyrosine in the cytoplasm. r_KLMA_80367_subunit_degradation, no gene assigned.
- KLMA 80369 peptide -> KLMA 80369 folding in the cytoplasm. KLMA_80369 folding into c, no gene assigned.
- KLMA 80369 folding -> KLMA 80369 misfolding in the cytoplasm. KLMA_80369 Misfolding, no gene assigned.
- KLMA 80369 misfolding -> KLMA 80369 subunit in the cytoplasm. KLMA_80369 Misfolding, no gene assigned.
- 1394 ATP + 1394 H2O + KLMA 80369 subunit -> 1394 H+ + 1394 ADP + 1394 phosphate + 54 L-glycine + 61 L-serine + 85 L-glutamate + 20 L-glutamine + 75 L-aspartate + 57 L-alanine + 45 L-asparagine + 46 L-arginine + 63 L-threonine + 11 L-cysteine + 22 L-tryptophan + 17 L-methionine + 97 L-leucine + 83 L-valine + 71 L-isoleucine + 95 L-lysine + 52 L-proline + 21 L-histidine + 50 L-phenylalanine + 49 L-tyrosine in the cytoplasm. r_KLMA_80369_subunit_degradation, no gene assigned.
- KLMA 80379 peptide -> KLMA 80379 translocate 1 in the cytoplasm. KLMA_80379 signal peptide recognition, no gene assigned.
- KLMA 80379 translocate 1 -> KLMA 80379 translocate 2 in the cytoplasm. KLMA_80379 signal peptide recognition, no gene assigned.
- 2 H2O + 2 GTP + KLMA 80379 translocate 2 -> H+ + 2 phosphate + 2 GDP + KLMA 80379 translocate 3 in the cytoplasm. Biding of KLMA_80379-SRPC-SRC to the translocator SEC61C SRCPC and SRC dissociation, no gene assigned.
- 2 H2O + 2 GTP + KLMA 80379 translocate 2 -> H+ + 2 phosphate + 2 GDP + KLMA 80379 translocate 3 in the cytoplasm. Biding of KLMA_80379-SRPC-SRC to the translocator SEC61C alternative SRCPC and SRC dissociation, no gene assigned.
- KLMA 80389 peptide -> KLMA 80389 translocate 1 in the cytoplasm. KLMA_80389_Post_translation_PSTA_sec_RAC_complex, no gene assigned.
- ATP + H2O + KLMA 80389 translocate 1 -> H+ + ADP + phosphate + KLMA 80389 translocate 2 in the cytoplasm. KLMA_80389_Post_translation_PSTA_sec_Ssa1_Ydj1_Snl1_complex, no gene assigned.
- KLMA 80389 translocate 2 -> KLMA 80389 translocate 3 in the cytoplasm. KLMA_80389_Post_translation_PSTA_sec_SEC61SEC63C_complex, no gene assigned.
- KLMA 80406 peptide -> KLMA 80406 folding in the cytoplasm. KLMA_80406 folding into c, no gene assigned.
- KLMA 80406 folding -> KLMA 80406 misfolding in the cytoplasm. KLMA_80406 Misfolding, no gene assigned.
- KLMA 80406 misfolding -> KLMA 80406 subunit in the cytoplasm. KLMA_80406 Misfolding, no gene assigned.
- 496 ATP + 496 H2O + KLMA 80406 subunit -> 496 H+ + 496 ADP + 496 phosphate + 19 L-glycine + 30 L-serine + 24 L-glutamate + 14 L-glutamine + 26 L-aspartate + 29 L-alanine + 15 L-asparagine + 16 L-arginine + 23 L-threonine + 2 L-cysteine + 4 L-tryptophan + 5 L-methionine + 40 L-leucine + 26 L-valine + 24 L-isoleucine + 24 L-lysine + 15 L-proline + 15 L-histidine + 17 L-phenylalanine + 15 L-tyrosine in the cytoplasm. r_KLMA_80406_subunit_degradation, no gene assigned.
- KLMA 80411 peptide -> KLMA 80411 translocate 1 in the cytoplasm. KLMA_80411_Post_translation_PSTA_sec_RAC_complex, no gene assigned.
- ATP + H2O + KLMA 80411 translocate 1 -> H+ + ADP + phosphate + KLMA 80411 translocate 2 in the cytoplasm. KLMA_80411_Post_translation_PSTA_sec_Ssa1_Ydj1_Snl1_complex, no gene assigned.
- KLMA 80411 translocate 2 -> KLMA 80411 translocate 3 in the cytoplasm. KLMA_80411_Post_translation_PSTA_sec_SEC61SEC63C_complex, no gene assigned.
- KLMA 80412 peptide -> KLMA 80412 folding in the cytoplasm. KLMA_80412 folding into c, no gene assigned.
- KLMA 80412 folding -> KLMA 80412 misfolding in the cytoplasm. KLMA_80412 Misfolding, no gene assigned.
- KLMA 80412 misfolding -> KLMA 80412 subunit in the cytoplasm. KLMA_80412 Misfolding, no gene assigned.
- 868 ATP + 868 H2O + KLMA 80412 subunit -> 868 H+ + 868 ADP + 868 phosphate + 50 L-glycine + 56 L-serine + 45 L-glutamate + 21 L-glutamine + 38 L-aspartate + 55 L-alanine + 25 L-asparagine + 28 L-arginine + 46 L-threonine + 12 L-cysteine + 15 L-tryptophan + 15 L-methionine + 52 L-leucine + 52 L-valine + 34 L-isoleucine + 43 L-lysine + 29 L-proline + 8 L-histidine + 23 L-phenylalanine + 22 L-tyrosine in the cytoplasm. r_KLMA_80412_subunit_degradation, no gene assigned.
- KLMA 80415 peptide -> KLMA 80415 translocate 1 in the cytoplasm. KLMA_80415 signal peptide recognition, no gene assigned.
- KLMA 80415 translocate 1 -> KLMA 80415 translocate 2 in the cytoplasm. KLMA_80415 signal peptide recognition, no gene assigned.
- 2 H2O + 2 GTP + KLMA 80415 translocate 2 -> H+ + 2 phosphate + 2 GDP + KLMA 80415 translocate 3 in the cytoplasm. Biding of KLMA_80415-SRPC-SRC to the translocator SEC61C SRCPC and SRC dissociation, no gene assigned.
- 2 H2O + 2 GTP + KLMA 80415 translocate 2 -> H+ + 2 phosphate + 2 GDP + KLMA 80415 translocate 3 in the cytoplasm. Biding of KLMA_80415-SRPC-SRC to the translocator SEC61C alternative SRCPC and SRC dissociation, no gene assigned.
- KLMA 80416 peptide -> KLMA 80416 translocate 1 in the cytoplasm. KLMA_80416_Post_translation_PSTA_sec_RAC_complex, no gene assigned.
- ATP + H2O + KLMA 80416 translocate 1 -> H+ + ADP + phosphate + KLMA 80416 translocate 2 in the cytoplasm. KLMA_80416_Post_translation_PSTA_sec_Ssa1_Ydj1_Snl1_complex, no gene assigned.
- KLMA 80416 translocate 2 -> KLMA 80416 translocate 3 in the cytoplasm. KLMA_80416_Post_translation_PSTA_sec_SEC61SEC63C_complex, no gene assigned.
- KLMA 80427 peptide -> KLMA 80427 translocate 1 in the cytoplasm. KLMA_80427_Post_translation_PSTA_sec_RAC_complex, no gene assigned.
- ATP + H2O + KLMA 80427 translocate 1 -> H+ + ADP + phosphate + KLMA 80427 translocate 2 in the cytoplasm. KLMA_80427_Post_translation_PSTA_sec_Ssa1_Ydj1_Snl1_complex, no gene assigned.
- KLMA 80427 translocate 2 -> KLMA 80427 translocate 3 in the cytoplasm. KLMA_80427_Post_translation_PSTA_sec_SEC61SEC63C_complex, no gene assigned.
- KLMA 90002 peptide -> KLMA 90002 translocate 1 in the cytoplasm. KLMA_90002 signal peptide recognition, no gene assigned.
- KLMA 90002 translocate 1 -> KLMA 90002 translocate 2 in the cytoplasm. KLMA_90002 signal peptide recognition, no gene assigned.
- 2 H2O + 2 GTP + KLMA 90002 translocate 2 -> H+ + 2 phosphate + 2 GDP + KLMA 90002 translocate 3 in the cytoplasm. Biding of KLMA_90002-SRPC-SRC to the translocator SEC61C SRCPC and SRC dissociation, no gene assigned.
- 2 H2O + 2 GTP + KLMA 90002 translocate 2 -> H+ + 2 phosphate + 2 GDP + KLMA 90002 translocate 3 in the cytoplasm. Biding of KLMA_90002-SRPC-SRC to the translocator SEC61C alternative SRCPC and SRC dissociation, no gene assigned.
- KLMA 90003 peptide -> KLMA 90003 translocate 1 in the cytoplasm. KLMA_90003 signal peptide recognition, no gene assigned.
- KLMA 90003 translocate 1 -> KLMA 90003 translocate 2 in the cytoplasm. KLMA_90003 signal peptide recognition, no gene assigned.
- 2 H2O + 2 GTP + KLMA 90003 translocate 2 -> H+ + 2 phosphate + 2 GDP + KLMA 90003 translocate 3 in the cytoplasm. Biding of KLMA_90003-SRPC-SRC to the translocator SEC61C SRCPC and SRC dissociation, no gene assigned.
- 2 H2O + 2 GTP + KLMA 90003 translocate 2 -> H+ + 2 phosphate + 2 GDP + KLMA 90003 translocate 3 in the cytoplasm. Biding of KLMA_90003-SRPC-SRC to the translocator SEC61C alternative SRCPC and SRC dissociation, no gene assigned.
- KLMA 90009 peptide -> KLMA 90009 translocate 1 in the cytoplasm. KLMA_90009 signal peptide recognition, no gene assigned.
- KLMA 90009 translocate 1 -> KLMA 90009 translocate 2 in the cytoplasm. KLMA_90009 signal peptide recognition, no gene assigned.
- 2 H2O + 2 GTP + KLMA 90009 translocate 2 -> H+ + 2 phosphate + 2 GDP + KLMA 90009 translocate 3 in the cytoplasm. Biding of KLMA_90009-SRPC-SRC to the translocator SEC61C SRCPC and SRC dissociation, no gene assigned.
- 2 H2O + 2 GTP + KLMA 90009 translocate 2 -> H+ + 2 phosphate + 2 GDP + KLMA 90009 translocate 3 in the cytoplasm. Biding of KLMA_90009-SRPC-SRC to the translocator SEC61C alternative SRCPC and SRC dissociation, no gene assigned.
- KLMA 90010 peptide -> KLMA 90010 translocate 1 in the cytoplasm. KLMA_90010 signal peptide recognition, no gene assigned.
- KLMA 90010 translocate 1 -> KLMA 90010 translocate 2 in the cytoplasm. KLMA_90010 signal peptide recognition, no gene assigned.
- 2 H2O + 2 GTP + KLMA 90010 translocate 2 -> H+ + 2 phosphate + 2 GDP + KLMA 90010 translocate 3 in the cytoplasm. Biding of KLMA_90010-SRPC-SRC to the translocator SEC61C SRCPC and SRC dissociation, no gene assigned.
- 2 H2O + 2 GTP + KLMA 90010 translocate 2 -> H+ + 2 phosphate + 2 GDP + KLMA 90010 translocate 3 in the cytoplasm. Biding of KLMA_90010-SRPC-SRC to the translocator SEC61C alternative SRCPC and SRC dissociation, no gene assigned.
- KLMA 90011 peptide -> KLMA 90011 translocate 1 in the cytoplasm. KLMA_90011 signal peptide recognition, no gene assigned.
- KLMA 90011 translocate 1 -> KLMA 90011 translocate 2 in the cytoplasm. KLMA_90011 signal peptide recognition, no gene assigned.
- 2 H2O + 2 GTP + KLMA 90011 translocate 2 -> H+ + 2 phosphate + 2 GDP + KLMA 90011 translocate 3 in the cytoplasm. Biding of KLMA_90011-SRPC-SRC to the translocator SEC61C SRCPC and SRC dissociation, no gene assigned.
- 2 H2O + 2 GTP + KLMA 90011 translocate 2 -> H+ + 2 phosphate + 2 GDP + KLMA 90011 translocate 3 in the cytoplasm. Biding of KLMA_90011-SRPC-SRC to the translocator SEC61C alternative SRCPC and SRC dissociation, no gene assigned.
- KLMA 90012 peptide -> KLMA 90012 translocate 1 in the cytoplasm. KLMA_90012 signal peptide recognition, no gene assigned.
- KLMA 90012 translocate 1 -> KLMA 90012 translocate 2 in the cytoplasm. KLMA_90012 signal peptide recognition, no gene assigned.
- 2 H2O + 2 GTP + KLMA 90012 translocate 2 -> H+ + 2 phosphate + 2 GDP + KLMA 90012 translocate 3 in the cytoplasm. Biding of KLMA_90012-SRPC-SRC to the translocator SEC61C SRCPC and SRC dissociation, no gene assigned.
- 2 H2O + 2 GTP + KLMA 90012 translocate 2 -> H+ + 2 phosphate + 2 GDP + KLMA 90012 translocate 3 in the cytoplasm. Biding of KLMA_90012-SRPC-SRC to the translocator SEC61C alternative SRCPC and SRC dissociation, no gene assigned.
- 741 ATP + 1482 H2O + 741 GTP + 26 Val-tRNA(Val) + 24 Ile-tRNA(Ile) + 34 Leu-tRNA(Leu) + 5 Trp-tRNA(Trp) + 5 Met-tRNA(Met) + 3 Cys-tRNA(Cys) + 6 His-tRNA(His) + 21 Tyr-tRNA(Tyr) + 19 Ala-tRNA(Ala) + 11 Asn-tRNA(Asn) + 11 Gln-tRNA(Gln) + 31 Gly-tRNA(Gly) + 29 Lys-tRNA(Lys) + 15 Phe-tRNA(Phe) + 19 Pro-tRNA(Pro) + 28 Ser-tRNA(Ser) + 20 Thr-tRNA(Thr) + 22 Asp-tRNA(Asp) + 18 s_0428 + 23 s_0748 -> 1482 H+ + 741 ADP + 1482 phosphate + 741 GDP + 26 tRNA(Val), cytoplasmic + 24 tRNA(Ile), cytoplasmic + 34 tRNA(Leu), cytoplasmic + 5 tRNA(Trp), cytoplasmic + 5 tRNA(Met), cytoplasmic + 3 tRNA(Cys), cytoplasmic + 6 tRNA(His), cytoplasmic + 21 tRNA(Tyr), cytoplasmic + 19 tRNA(Ala), cytoplasmic + 11 tRNA(Asn), cytoplasmic + 11 tRNA(Gln), cytoplasmic + 31 tRNA(Gly), cytoplasmic + 29 tRNA(Lys), cytoplasmic + 15 tRNA(Phe), cytoplasmic + 19 tRNA(Pro), cytoplasmic + 28 tRNA(Ser), cytoplasmic + 20 tRNA(Thr), cytoplasmic + 22 tRNA(Asp), cytoplasmic + KLMA 10437 peptide + 18 s_1583 + 23 s_1591 in the cytoplasm. r_KLMA_10437_peptide_translation, no gene assigned.
- 1085 ATP + 2170 H2O + 1085 GTP + 28 Val-tRNA(Val) + 33 Ile-tRNA(Ile) + 51 Leu-tRNA(Leu) + 6 Trp-tRNA(Trp) + 13 Met-tRNA(Met) + 5 Cys-tRNA(Cys) + 12 His-tRNA(His) + 25 Tyr-tRNA(Tyr) + 21 Ala-tRNA(Ala) + 38 Asn-tRNA(Asn) + 16 Gln-tRNA(Gln) + 35 Gly-tRNA(Gly) + 52 Lys-tRNA(Lys) + 29 Phe-tRNA(Phe) + 21 Pro-tRNA(Pro) + 48 Ser-tRNA(Ser) + 28 Thr-tRNA(Thr) + 28 Asp-tRNA(Asp) + 24 s_0428 + 29 s_0748 -> 2170 H+ + 1085 ADP + 2170 phosphate + 1085 GDP + 28 tRNA(Val), cytoplasmic + 33 tRNA(Ile), cytoplasmic + 51 tRNA(Leu), cytoplasmic + 6 tRNA(Trp), cytoplasmic + 13 tRNA(Met), cytoplasmic + 5 tRNA(Cys), cytoplasmic + 12 tRNA(His), cytoplasmic + 25 tRNA(Tyr), cytoplasmic + 21 tRNA(Ala), cytoplasmic + 38 tRNA(Asn), cytoplasmic + 16 tRNA(Gln), cytoplasmic + 35 tRNA(Gly), cytoplasmic + 52 tRNA(Lys), cytoplasmic + 29 tRNA(Phe), cytoplasmic + 21 tRNA(Pro), cytoplasmic + 48 tRNA(Ser), cytoplasmic + 28 tRNA(Thr), cytoplasmic + 28 tRNA(Asp), cytoplasmic + KLMA 10439 peptide + 24 s_1583 + 29 s_1591 in the cytoplasm. r_KLMA_10439_peptide_translation, no gene assigned.
- 809 ATP + 1618 H2O + 809 GTP + 22 Val-tRNA(Val) + 25 Ile-tRNA(Ile) + 27 Leu-tRNA(Leu) + 8 Trp-tRNA(Trp) + 7 Met-tRNA(Met) + 4 His-tRNA(His) + 25 Tyr-tRNA(Tyr) + 30 Ala-tRNA(Ala) + 23 Asn-tRNA(Asn) + 12 Gln-tRNA(Gln) + 33 Gly-tRNA(Gly) + 33 Lys-tRNA(Lys) + 17 Phe-tRNA(Phe) + 24 Pro-tRNA(Pro) + 17 Ser-tRNA(Ser) + 21 Thr-tRNA(Thr) + 20 Asp-tRNA(Asp) + 21 s_0428 + 35 s_0748 -> 1618 H+ + 809 ADP + 1618 phosphate + 809 GDP + 22 tRNA(Val), cytoplasmic + 25 tRNA(Ile), cytoplasmic + 27 tRNA(Leu), cytoplasmic + 8 tRNA(Trp), cytoplasmic + 7 tRNA(Met), cytoplasmic + 4 tRNA(His), cytoplasmic + 25 tRNA(Tyr), cytoplasmic + 30 tRNA(Ala), cytoplasmic + 23 tRNA(Asn), cytoplasmic + 12 tRNA(Gln), cytoplasmic + 33 tRNA(Gly), cytoplasmic + 33 tRNA(Lys), cytoplasmic + 17 tRNA(Phe), cytoplasmic + 24 tRNA(Pro), cytoplasmic + 17 tRNA(Ser), cytoplasmic + 21 tRNA(Thr), cytoplasmic + 20 tRNA(Asp), cytoplasmic + KLMA 10458 peptide + 21 s_1583 + 35 s_1591 in the cytoplasm. r_KLMA_10458_peptide_translation, no gene assigned.
- 877 ATP + 1754 H2O + 877 GTP + 32 Val-tRNA(Val) + 22 Ile-tRNA(Ile) + 45 Leu-tRNA(Leu) + 5 Trp-tRNA(Trp) + 8 Met-tRNA(Met) + Cys-tRNA(Cys) + 8 His-tRNA(His) + 11 Tyr-tRNA(Tyr) + 55 Ala-tRNA(Ala) + 22 Asn-tRNA(Asn) + 11 Gln-tRNA(Gln) + 36 Gly-tRNA(Gly) + 36 Lys-tRNA(Lys) + 13 Phe-tRNA(Phe) + 15 Pro-tRNA(Pro) + 32 Ser-tRNA(Ser) + 19 Thr-tRNA(Thr) + 26 Asp-tRNA(Asp) + 12 s_0428 + 29 s_0748 -> 1754 H+ + 877 ADP + 1754 phosphate + 877 GDP + 32 tRNA(Val), cytoplasmic + 22 tRNA(Ile), cytoplasmic + 45 tRNA(Leu), cytoplasmic + 5 tRNA(Trp), cytoplasmic + 8 tRNA(Met), cytoplasmic + tRNA(Cys), cytoplasmic + 8 tRNA(His), cytoplasmic + 11 tRNA(Tyr), cytoplasmic + 55 tRNA(Ala), cytoplasmic + 22 tRNA(Asn), cytoplasmic + 11 tRNA(Gln), cytoplasmic + 36 tRNA(Gly), cytoplasmic + 36 tRNA(Lys), cytoplasmic + 13 tRNA(Phe), cytoplasmic + 15 tRNA(Pro), cytoplasmic + 32 tRNA(Ser), cytoplasmic + 19 tRNA(Thr), cytoplasmic + 26 tRNA(Asp), cytoplasmic + KLMA 10462 peptide + 12 s_1583 + 29 s_1591 in the cytoplasm. r_KLMA_10462_peptide_translation, no gene assigned.
- 851 ATP + 1702 H2O + 851 GTP + 36 Val-tRNA(Val) + 24 Ile-tRNA(Ile) + 34 Leu-tRNA(Leu) + 10 Trp-tRNA(Trp) + 4 Met-tRNA(Met) + 4 Cys-tRNA(Cys) + 10 His-tRNA(His) + 20 Tyr-tRNA(Tyr) + 33 Ala-tRNA(Ala) + 20 Asn-tRNA(Asn) + 25 Gln-tRNA(Gln) + 28 Gly-tRNA(Gly) + 20 Lys-tRNA(Lys) + 16 Phe-tRNA(Phe) + 25 Pro-tRNA(Pro) + 26 Ser-tRNA(Ser) + 24 Thr-tRNA(Thr) + 24 Asp-tRNA(Asp) + 18 s_0428 + 24 s_0748 -> 1702 H+ + 851 ADP + 1702 phosphate + 851 GDP + 36 tRNA(Val), cytoplasmic + 24 tRNA(Ile), cytoplasmic + 34 tRNA(Leu), cytoplasmic + 10 tRNA(Trp), cytoplasmic + 4 tRNA(Met), cytoplasmic + 4 tRNA(Cys), cytoplasmic + 10 tRNA(His), cytoplasmic + 20 tRNA(Tyr), cytoplasmic + 33 tRNA(Ala), cytoplasmic + 20 tRNA(Asn), cytoplasmic + 25 tRNA(Gln), cytoplasmic + 28 tRNA(Gly), cytoplasmic + 20 tRNA(Lys), cytoplasmic + 16 tRNA(Phe), cytoplasmic + 25 tRNA(Pro), cytoplasmic + 26 tRNA(Ser), cytoplasmic + 24 tRNA(Thr), cytoplasmic + 24 tRNA(Asp), cytoplasmic + KLMA 10464 peptide + 18 s_1583 + 24 s_1591 in the cytoplasm. r_KLMA_10464_peptide_translation, no gene assigned.
- 987 ATP + 1974 H2O + 987 GTP + 30 Val-tRNA(Val) + 36 Ile-tRNA(Ile) + 44 Leu-tRNA(Leu) + 8 Trp-tRNA(Trp) + 10 Met-tRNA(Met) + 5 Cys-tRNA(Cys) + 11 His-tRNA(His) + 15 Tyr-tRNA(Tyr) + 50 Ala-tRNA(Ala) + 20 Asn-tRNA(Asn) + 15 Gln-tRNA(Gln) + 53 Gly-tRNA(Gly) + 32 Lys-tRNA(Lys) + 20 Phe-tRNA(Phe) + 21 Pro-tRNA(Pro) + 27 Ser-tRNA(Ser) + 18 Thr-tRNA(Thr) + 29 Asp-tRNA(Asp) + 20 s_0428 + 29 s_0748 -> 1974 H+ + 987 ADP + 1974 phosphate + 987 GDP + 30 tRNA(Val), cytoplasmic + 36 tRNA(Ile), cytoplasmic + 44 tRNA(Leu), cytoplasmic + 8 tRNA(Trp), cytoplasmic + 10 tRNA(Met), cytoplasmic + 5 tRNA(Cys), cytoplasmic + 11 tRNA(His), cytoplasmic + 15 tRNA(Tyr), cytoplasmic + 50 tRNA(Ala), cytoplasmic + 20 tRNA(Asn), cytoplasmic + 15 tRNA(Gln), cytoplasmic + 53 tRNA(Gly), cytoplasmic + 32 tRNA(Lys), cytoplasmic + 20 tRNA(Phe), cytoplasmic + 21 tRNA(Pro), cytoplasmic + 27 tRNA(Ser), cytoplasmic + 18 tRNA(Thr), cytoplasmic + 29 tRNA(Asp), cytoplasmic + KLMA 10468 peptide + 20 s_1583 + 29 s_1591 in the cytoplasm. r_KLMA_10468_peptide_translation, no gene assigned.
- 1019 ATP + 2038 H2O + 1019 GTP + 41 Val-tRNA(Val) + 39 Ile-tRNA(Ile) + 51 Leu-tRNA(Leu) + 9 Trp-tRNA(Trp) + 20 Met-tRNA(Met) + 15 Cys-tRNA(Cys) + 6 His-tRNA(His) + 25 Tyr-tRNA(Tyr) + 32 Ala-tRNA(Ala) + 24 Asn-tRNA(Asn) + 11 Gln-tRNA(Gln) + 42 Gly-tRNA(Gly) + 25 Lys-tRNA(Lys) + 31 Phe-tRNA(Phe) + 16 Pro-tRNA(Pro) + 43 Ser-tRNA(Ser) + 22 Thr-tRNA(Thr) + 15 Asp-tRNA(Asp) + 16 s_0428 + 26 s_0748 -> 2038 H+ + 1019 ADP + 2038 phosphate + 1019 GDP + 41 tRNA(Val), cytoplasmic + 39 tRNA(Ile), cytoplasmic + 51 tRNA(Leu), cytoplasmic + 9 tRNA(Trp), cytoplasmic + 20 tRNA(Met), cytoplasmic + 15 tRNA(Cys), cytoplasmic + 6 tRNA(His), cytoplasmic + 25 tRNA(Tyr), cytoplasmic + 32 tRNA(Ala), cytoplasmic + 24 tRNA(Asn), cytoplasmic + 11 tRNA(Gln), cytoplasmic + 42 tRNA(Gly), cytoplasmic + 25 tRNA(Lys), cytoplasmic + 31 tRNA(Phe), cytoplasmic + 16 tRNA(Pro), cytoplasmic + 43 tRNA(Ser), cytoplasmic + 22 tRNA(Thr), cytoplasmic + 15 tRNA(Asp), cytoplasmic + KLMA 10475 peptide + 16 s_1583 + 26 s_1591 in the cytoplasm. r_KLMA_10475_peptide_translation, no gene assigned.
- 833 ATP + 1666 H2O + 833 GTP + 30 Val-tRNA(Val) + 22 Ile-tRNA(Ile) + 43 Leu-tRNA(Leu) + 3 Trp-tRNA(Trp) + 12 Met-tRNA(Met) + 3 Cys-tRNA(Cys) + 8 His-tRNA(His) + 18 Tyr-tRNA(Tyr) + 17 Ala-tRNA(Ala) + 19 Asn-tRNA(Asn) + 20 Gln-tRNA(Gln) + 23 Gly-tRNA(Gly) + 20 Lys-tRNA(Lys) + 23 Phe-tRNA(Phe) + 18 Pro-tRNA(Pro) + 42 Ser-tRNA(Ser) + 21 Thr-tRNA(Thr) + 35 Asp-tRNA(Asp) + 18 s_0428 + 21 s_0748 -> 1666 H+ + 833 ADP + 1666 phosphate + 833 GDP + 30 tRNA(Val), cytoplasmic + 22 tRNA(Ile), cytoplasmic + 43 tRNA(Leu), cytoplasmic + 3 tRNA(Trp), cytoplasmic + 12 tRNA(Met), cytoplasmic + 3 tRNA(Cys), cytoplasmic + 8 tRNA(His), cytoplasmic + 18 tRNA(Tyr), cytoplasmic + 17 tRNA(Ala), cytoplasmic + 19 tRNA(Asn), cytoplasmic + 20 tRNA(Gln), cytoplasmic + 23 tRNA(Gly), cytoplasmic + 20 tRNA(Lys), cytoplasmic + 23 tRNA(Phe), cytoplasmic + 18 tRNA(Pro), cytoplasmic + 42 tRNA(Ser), cytoplasmic + 21 tRNA(Thr), cytoplasmic + 35 tRNA(Asp), cytoplasmic + KLMA 10481 peptide + 18 s_1583 + 21 s_1591 in the cytoplasm. r_KLMA_10481_peptide_translation, no gene assigned.
- 1509 ATP + 3018 H2O + 1509 GTP + 50 Val-tRNA(Val) + 37 Ile-tRNA(Ile) + 71 Leu-tRNA(Leu) + 13 Trp-tRNA(Trp) + 10 Met-tRNA(Met) + 10 Cys-tRNA(Cys) + 17 His-tRNA(His) + 37 Tyr-tRNA(Tyr) + 54 Ala-tRNA(Ala) + 44 Asn-tRNA(Asn) + 28 Gln-tRNA(Gln) + 41 Gly-tRNA(Gly) + 53 Lys-tRNA(Lys) + 29 Phe-tRNA(Phe) + 31 Pro-tRNA(Pro) + 60 Ser-tRNA(Ser) + 39 Thr-tRNA(Thr) + 44 Asp-tRNA(Asp) + 30 s_0428 + 56 s_0748 -> 3018 H+ + 1509 ADP + 3018 phosphate + 1509 GDP + 50 tRNA(Val), cytoplasmic + 37 tRNA(Ile), cytoplasmic + 71 tRNA(Leu), cytoplasmic + 13 tRNA(Trp), cytoplasmic + 10 tRNA(Met), cytoplasmic + 10 tRNA(Cys), cytoplasmic + 17 tRNA(His), cytoplasmic + 37 tRNA(Tyr), cytoplasmic + 54 tRNA(Ala), cytoplasmic + 44 tRNA(Asn), cytoplasmic + 28 tRNA(Gln), cytoplasmic + 41 tRNA(Gly), cytoplasmic + 53 tRNA(Lys), cytoplasmic + 29 tRNA(Phe), cytoplasmic + 31 tRNA(Pro), cytoplasmic + 60 tRNA(Ser), cytoplasmic + 39 tRNA(Thr), cytoplasmic + 44 tRNA(Asp), cytoplasmic + KLMA 10483 peptide + 30 s_1583 + 56 s_1591 in the cytoplasm. r_KLMA_10483_peptide_translation, no gene assigned.
- 493 ATP + 986 H2O + 493 GTP + 18 Val-tRNA(Val) + 15 Ile-tRNA(Ile) + 24 Leu-tRNA(Leu) + Trp-tRNA(Trp) + 9 Met-tRNA(Met) + 3 Cys-tRNA(Cys) + 7 His-tRNA(His) + 6 Tyr-tRNA(Tyr) + 16 Ala-tRNA(Ala) + 7 Asn-tRNA(Asn) + 9 Gln-tRNA(Gln) + 13 Gly-tRNA(Gly) + 16 Lys-tRNA(Lys) + 8 Phe-tRNA(Phe) + 10 Pro-tRNA(Pro) + 17 Ser-tRNA(Ser) + 12 Thr-tRNA(Thr) + 13 Asp-tRNA(Asp) + 19 s_0428 + 23 s_0748 -> 986 H+ + 493 ADP + 986 phosphate + 493 GDP + 18 tRNA(Val), cytoplasmic + 15 tRNA(Ile), cytoplasmic + 24 tRNA(Leu), cytoplasmic + tRNA(Trp), cytoplasmic + 9 tRNA(Met), cytoplasmic + 3 tRNA(Cys), cytoplasmic + 7 tRNA(His), cytoplasmic + 6 tRNA(Tyr), cytoplasmic + 16 tRNA(Ala), cytoplasmic + 7 tRNA(Asn), cytoplasmic + 9 tRNA(Gln), cytoplasmic + 13 tRNA(Gly), cytoplasmic + 16 tRNA(Lys), cytoplasmic + 8 tRNA(Phe), cytoplasmic + 10 tRNA(Pro), cytoplasmic + 17 tRNA(Ser), cytoplasmic + 12 tRNA(Thr), cytoplasmic + 13 tRNA(Asp), cytoplasmic + KLMA 10488 peptide + 19 s_1583 + 23 s_1591 in the cytoplasm. r_KLMA_10488_peptide_translation, no gene assigned.
- 933 ATP + 1866 H2O + 933 GTP + 31 Val-tRNA(Val) + 35 Ile-tRNA(Ile) + 37 Leu-tRNA(Leu) + 9 Met-tRNA(Met) + 5 Cys-tRNA(Cys) + 11 His-tRNA(His) + 17 Tyr-tRNA(Tyr) + 34 Ala-tRNA(Ala) + 26 Asn-tRNA(Asn) + 13 Gln-tRNA(Gln) + 33 Gly-tRNA(Gly) + 28 Lys-tRNA(Lys) + 22 Phe-tRNA(Phe) + 23 Pro-tRNA(Pro) + 46 Ser-tRNA(Ser) + 26 Thr-tRNA(Thr) + 26 Asp-tRNA(Asp) + 17 s_0428 + 27 s_0748 -> 1866 H+ + 933 ADP + 1866 phosphate + 933 GDP + 31 tRNA(Val), cytoplasmic + 35 tRNA(Ile), cytoplasmic + 37 tRNA(Leu), cytoplasmic + 9 tRNA(Met), cytoplasmic + 5 tRNA(Cys), cytoplasmic + 11 tRNA(His), cytoplasmic + 17 tRNA(Tyr), cytoplasmic + 34 tRNA(Ala), cytoplasmic + 26 tRNA(Asn), cytoplasmic + 13 tRNA(Gln), cytoplasmic + 33 tRNA(Gly), cytoplasmic + 28 tRNA(Lys), cytoplasmic + 22 tRNA(Phe), cytoplasmic + 23 tRNA(Pro), cytoplasmic + 46 tRNA(Ser), cytoplasmic + 26 tRNA(Thr), cytoplasmic + 26 tRNA(Asp), cytoplasmic + KLMA 10493 peptide + 17 s_1583 + 27 s_1591 in the cytoplasm. r_KLMA_10493_peptide_translation, no gene assigned.
- 1109 ATP + 2218 H2O + 1109 GTP + 46 Val-tRNA(Val) + 39 Ile-tRNA(Ile) + 48 Leu-tRNA(Leu) + 5 Trp-tRNA(Trp) + 9 Met-tRNA(Met) + 9 Cys-tRNA(Cys) + 14 His-tRNA(His) + 25 Tyr-tRNA(Tyr) + 43 Ala-tRNA(Ala) + 23 Asn-tRNA(Asn) + 25 Gln-tRNA(Gln) + 26 Gly-tRNA(Gly) + 32 Lys-tRNA(Lys) + 25 Phe-tRNA(Phe) + 26 Pro-tRNA(Pro) + 44 Ser-tRNA(Ser) + 24 Thr-tRNA(Thr) + 32 Asp-tRNA(Asp) + 21 s_0428 + 38 s_0748 -> 2218 H+ + 1109 ADP + 2218 phosphate + 1109 GDP + 46 tRNA(Val), cytoplasmic + 39 tRNA(Ile), cytoplasmic + 48 tRNA(Leu), cytoplasmic + 5 tRNA(Trp), cytoplasmic + 9 tRNA(Met), cytoplasmic + 9 tRNA(Cys), cytoplasmic + 14 tRNA(His), cytoplasmic + 25 tRNA(Tyr), cytoplasmic + 43 tRNA(Ala), cytoplasmic + 23 tRNA(Asn), cytoplasmic + 25 tRNA(Gln), cytoplasmic + 26 tRNA(Gly), cytoplasmic + 32 tRNA(Lys), cytoplasmic + 25 tRNA(Phe), cytoplasmic + 26 tRNA(Pro), cytoplasmic + 44 tRNA(Ser), cytoplasmic + 24 tRNA(Thr), cytoplasmic + 32 tRNA(Asp), cytoplasmic + KLMA 10498 peptide + 21 s_1583 + 38 s_1591 in the cytoplasm. r_KLMA_10498_peptide_translation, no gene assigned.